One subsystem of Lactobacillus sp. HMSC17G08 (Tjmoutinho/Lactobacillus), a genome-scale metabolic model of Lactobacillus sp. HMSC17G08: 12 reactions and 5 genes.
The model file names no subsystems; reactions are grouped by the subsystem or pathway that their identifiers have in BiGG, VMH, KEGG or MetaCyc, so a group may be only a fragment of its pathway.

reaction | equation | compartment | EC | gene rule | PMID
[Acyl-carrier-protein] acetyltransferase | CoA + H+ + hexadecanoyl-acp <=> Palmitoyl-CoA + ACP | cytosol | - | 1581051_._3_._peg_._2779 | -
Malonyl-CoA:[acyl-carrier-protein] S-malonyltransferase | H+ + Malonyl-CoA + ACP <=> CoA + Malonyl-acyl-carrierprotein- | cytosol | 2.3.1.39, 2.3.1.85, 2.3.1.86 | 1581051_._3_._peg_._2779 | -
butyryl-[acyl-carrier protein]:malonyl-[acyl-carrier-protein] C-acyltransferase (decarboxylating) | Butyryl-ACP + Malonyl-acyl-carrierprotein- => CO2 + 3-Oxohexanoyl-[acp] + ACP | cytosol | 2.3.1.179, 2.3.1.180, 2.3.1.41 | 1581051_._3_._peg_._2776 and 1581051_._3_._peg_._2781 | -
acetyl-CoA:[acyl-carrier-protein] S-acetyltransferase | Acetyl-CoA + ACP <=> CoA + Acetyl-ACP | cytosol | 2.3.1.179, 2.3.1.180, 2.3.1.38 | 1581051_._3_._peg_._2776 and 1581051_._3_._peg_._2781 | -
Acyl-[acyl-carrier-protein]:malonyl-[acyl-carrier-protein] C-acyltransferase (decarboxylating) | Malonyl-acyl-carrierprotein- + Acetyl-ACP => CO2 + Acetoacetyl-ACP + ACP | cytosol | 2.3.1.179, 2.3.1.180, 2.3.1.41 | 1581051_._3_._peg_._2776 and 1581051_._3_._peg_._2781 | -
hexanoyl-[acyl-carrier protein]:malonyl-[acyl-carrier-protein] C-acyltransferase (decarboxylating) | H+ + Hexanoyl-ACP + Malonyl-acyl-carrierprotein- => CO2 + 3-oxooctanoyl-acp + ACP | cytosol | 2.3.1.179, 2.3.1.180, 2.3.1.41 | 1581051_._3_._peg_._2776 and 1581051_._3_._peg_._2781 | -
Decanoyl-[acyl-carrier protein]:malonyl-[acyl-carrier-protein] C-acyltransferase (decarboxylating) | Decanoyl-ACP + Malonyl-acyl-carrierprotein- => CO2 + 3-oxododecanoyl-acp + ACP | cytosol | 2.3.1.179, 2.3.1.180, 2.3.1.41 | 1581051_._3_._peg_._2776 and 1581051_._3_._peg_._2781 | -
dodecanoyl-[acyl-carrier-protein]:malonyl-[acyl-carrier-protein] C-acyltransferase (decarboxylating) | Dodecanoyl-ACP + Malonyl-acyl-carrierprotein- => CO2 + 3-oxotetradecanoyl-acp + ACP | cytosol | 2.3.1.179, 2.3.1.180, 2.3.1.41 | 1581051_._3_._peg_._2776 and 1581051_._3_._peg_._2781 | -
Tetradecanoyl-[acyl-carrier protein]:malonyl-[acyl-carrier-protein] C-acyltransferase (decarboxylating) | Myristoyl-ACP + Malonyl-acyl-carrierprotein- => CO2 + 3-oxohexadecanoyl-acp + ACP | cytosol | 2.3.1.179, 2.3.1.180, 2.3.1.41 | 1581051_._3_._peg_._2776 and 1581051_._3_._peg_._2781 | -
Octanoyl-[acyl-carrier protein]:malonyl-[acyl-carrier-protein] C-acyltransferase (decarboxylating) | Octanoyl-ACP + Malonyl-acyl-carrierprotein- => CO2 + 3-oxodecanoyl-acp + ACP | cytosol | 2.3.1.179, 2.3.1.180, 2.3.1.41 | 1581051_._3_._peg_._2776 and 1581051_._3_._peg_._2781 | -
Palmitate:CoA ligase (AMP-forming) | ATP + CoA + Palmitate => PPi + AMP + H+ + Palmitoyl-CoA | cytosol | 6.2.1.3 | 1581051_._3_._peg_._2086 | -
Acetyl-CoA:carbon-dioxide ligase (ADP-forming) | ATP + Acetyl-CoA + H2CO3 <=> ADP + Phosphate + H+ + Malonyl-CoA | cytosol | 6.4.1.2 | 1581051_._3_._peg_._752 | -

Genes: 1581051_._3_._peg_._2776, 1581051_._3_._peg_._2781, 1581051_._3_._peg_._2779, 1581051_._3_._peg_._2086, 1581051_._3_._peg_._752

Subsystem: Fatty acid biosynthesis